Pathway: Other glycan degradation - Shewanella baltica OS678
KEGG pathway sbt00511
Organism: Shewanella baltica OS678 (Prokaryotes > Bacteria > other Gammaproteobacteria > Shewanella)
Derived from the reference map by orthology, which does not show that the pathway is active here.
Class: Metabolism > Glycan biosynthesis and metabolism

[Genes]
- Sbal678_1205: Beta-N-acetylhexosaminidase [K12373; EC 3.2.1.52]
- Sbal678_1467: Beta-N-acetylhexosaminidase [K12373; EC 3.2.1.52]
